Path2Models BMID000000141340: Lipoic acid metabolism
Organism: Corynebacterium glutamicum (strain R)
6 reactions and 3 genes.
The model assigns no subsystems; reactions are grouped by the KEGG pathway of their KEGG reaction, so a group may be only a fragment of its pathway. Arrows are two-way because the pipeline did not curate directions.

1. R07771, EC 2.7.7.63
   AMP + a [lipoyl-carrier protein] N6-lipoyl-L-lysine ⇌ lipoyl-AMP(1-) + apoprotein  (intracellular)
   Genes: cgR_1157

2. ATP:lipoate adenylyltransferase, EC 2.7.7.63
   H(+) + lipoate + ATP ⇌ diphosphate(3-) + lipoyl-AMP(1-)  (intracellular)
   Genes: cgR_1157

3. lipoyl-[acp]:protein N6-lipoyltransferase, EC 2.3.1.181
   holo-[acyl-carrier protein] + a [lipoyl-carrier protein] N6-lipoyl-L-lysine ⇌ Lipoyl-[acp] + apoprotein  (intracellular)
   Genes: cgR_2088

4. octanoyl-[acp]:sulfur sulfurtransferase, EC 2.8.1.8
   2 5'-deoxyadenosine + 2 L-methionine zwitterion + Lipoyl-[acp] ⇌ 2 S-adenosyl-L-methionine + 2 a sulfur acceptor + octanoyl-[acyl-carrier protein]  (intracellular)
   Genes: cgR_2089

5. protein N6-(octanoyl)lysine:sulfur sulfurtransferase, EC 2.8.1.8
   2 5'-deoxyadenosine + 2 L-methionine zwitterion + a [lipoyl-carrier protein] N6-lipoyl-L-lysine ⇌ 2 S-adenosyl-L-methionine + Protein N6-(octanoyl)lysine + 2 a sulfur acceptor  (intracellular)
   Genes: cgR_2089

6. octanoyl-[acp]:protein N6-octanoyltransferase, EC 2.3.1.181
   apoprotein + octanoyl-[acyl-carrier protein] ⇌ Protein N6-(octanoyl)lysine + holo-[acyl-carrier protein]  (intracellular)
   Genes: cgR_2088